Cardiolipin Biosynthesis CL(8:0/16:0/i-17:0/18:0) (SMP0684486)

Organism: Rattus norvegicus
Category: Metabolite Pathway / Metabolic
Propagated by homology from SMP0234550

Description:
Cardiolipin (CL) is an important component of the inner mitochondrial membrane where it constitutes about 20% of the total lipid composition. It is essential for the optimal function of numerous enzymes that are involved in mitochondrial energy metabolism (Wikipedia). Cardiolipin biosynthesis occurs mainly in the mitochondria, but there also exists an alternative synthesis route for CDP-diacylglycerol that takes place in the endoplasmic reticulum. This second route may supplement this pathway. All membrane-localized enzymes are coloured dark green in the image. First, dihydroxyacetone phosphate (or glycerone phosphate) from glycolysis is used by the cytosolic enzyme glycerol-3-phosphate dehydrogenase [NAD(+)] to synthesize sn-glycerol 3-phosphate. Second, the mitochondrial outer membrane enzyme glycerol-3-phosphate acyltransferase esterifies an acyl-group to the sn-1 position of sn-glycerol 3-phosphate to form 1-acyl-sn-glycerol 3-phosphate (lysophosphatidic acid or LPA). Third, the enzyme 1-acyl-sn-glycerol-3-phosphate acyltransferase converts LPA into phosphatidic acid (PA or 1,2-diacyl-sn-glycerol 3-phosphate) by esterifying an acyl-group to the sn-2 position of the glycerol backbone. PA is then transferred to the inner mitochondrial membrane to continue cardiolipin synthesis. Fourth, magnesium-dependent phosphatidate cytidylyltransferase catalyzes the conversion of PA into CDP-diacylglycerol. Fifth, CDP-diacylglycerol--glycerol-3-phosphate 3-phosphatidyltransferase synthesizes phosphatidylglycerophosphate (PGP). Sixth, phosphatidylglycerophosphatase and protein-tyrosine phosphatase dephosphorylates PGP to form phosphatidylglycerol (PG). Last, cardiolipin synthase catalyzes the synthesis of cardiolipin by transferring a phosphatidyl group from a second CDP-diacylglycerol to PG. It requires a divalent metal cation cofactor.

References:
PMID 15057822, PMID 22673903, PMID 15489334, PMID 15632090